# Cardiolipin Biosynthesis CL(20:4(5Z,8Z,11Z,14Z)/22:5(4Z,7Z,10Z,13Z,16Z)/22:5(7Z,10Z,13Z,16Z,19Z)/22:6(4Z,7Z,10Z,13Z,16Z,19Z)) (SMP0029761, PW030638)

Organism: Homo sapiens
Category: Metabolic

## Description
Cardiolipin (CL) is an important component of the inner mitochondrial membrane where it constitutes about 20% of the total lipid composition. It is essential for the optimal function of numerous enzymes that are involved in mitochondrial energy metabolism. (Wikipedia) Cardiolipin biosynthesis occurs mainly in the mitochondria, but there also exists an alternative synthesis route for CDP-diacylglycerol that takes place in the endoplasmic reticulum. This second route may supplement this pathway. All membrane-localized enzymes are coloured dark green in the image. First, dihydroxyacetone phosphate (or glycerone phosphate) from glycolysis is used by the cytosolic enzyme glycerol-3-phosphate dehydrogenase [NAD(+)] to synthesize sn-glycerol 3-phosphate. Second, the mitochondrial outer membrane enzyme glycerol-3-phosphate acyltransferase esterifies an acyl-group to the sn-1 position of sn-glycerol 3-phosphate to form 1-acyl-sn-glycerol 3-phosphate (lysophosphatidic acid or LPA). Third, the enzyme 1-acyl-sn-glycerol-3-phosphate acyltransferase converts LPA into phosphatidic acid (PA or 1,2-diacyl-sn-glycerol 3-phosphate) by esterifying an acyl-group to the sn-2 position of the glycerol backbone. PA is then transferred to the inner mitochondrial membrane to continue cardiolipin synthesis. Fourth, magnesium-dependent phosphatidate cytidylyltransferase catalyzes the conversion of PA into CDP-diacylglycerol. Fifth, CDP-diacylglycerol--glycerol-3-phosphate 3-phosphatidyltransferase synthesizes phosphatidylglycerophosphate (PGP). Sixth, phosphatidylglycerophosphatase and protein-tyrosine phosphatase dephosphorylates PGP to form phosphatidylglycerol (PG). Last, cardiolipin synthase catalyzes the synthesis of cardiolipin by transferring a phosphatidyl group from a second CDP-diacylglycerol to PG. It requires a divalent metal cation cofactor.

## Reactions and transport
1. NADH + Dihydroxyacetone phosphate + Hydrogen Ion => NAD + Glycerol 3-phosphate; enzyme: Glycerol-3-phosphate dehydrogenase [NAD(+)], cytoplasmic (GPD1)
2. Arachidonyl-CoA + Glycerol 3-phosphate => Coenzyme A + LPA(20:4(5Z,8Z,11Z,14Z)/0:0); enzyme: Glycerol-3-phosphate acyltransferase 1, mitochondrial (GPAM)
3. Osbondoyl-CoA + LPA(20:4(5Z,8Z,11Z,14Z)/0:0) => Coenzyme A + PA(20:4(5Z,8Z,11Z,14Z)/22:5(4Z,7Z,10Z,13Z,16Z)); enzyme: 1-acyl-sn-glycerol-3-phosphate acyltransferase epsilon (AGPAT5)
4. Cytidine triphosphate + PA(20:4(5Z,8Z,11Z,14Z)/22:5(4Z,7Z,10Z,13Z,16Z)) => Pyrophosphate + CDP-DG(20:4(5Z,8Z,11Z,14Z)/22:5(4Z,7Z,10Z,13Z,16Z)); enzyme: Phosphatidate cytidylyltransferase 2 (CDS2); EC 2.7.7.41
5. Glycerol 3-phosphate + CDP-DG(20:4(5Z,8Z,11Z,14Z)/22:5(4Z,7Z,10Z,13Z,16Z)) => Cytidine monophosphate + PGP(20:4(5Z,8Z,11Z,14Z)/22:5(4Z,7Z,10Z,13Z,16Z)); enzyme: CDP-diacylglycerol--glycerol-3-phosphate 3-phosphatidyltransferase, mitochondrial (PGS1); EC 2.7.8.5
6. Water + PGP(20:4(5Z,8Z,11Z,14Z)/22:5(4Z,7Z,10Z,13Z,16Z)) => PG(20:4(5Z,8Z,11Z,14Z)/22:5(4Z,7Z,10Z,13Z,16Z)) + Phosphate; enzyme: Phosphatidylglycerophosphatase and protein-tyrosine phosphatase 1 (PTPMT1)
7. PG(20:4(5Z,8Z,11Z,14Z)/22:5(4Z,7Z,10Z,13Z,16Z)) + CDP-DG(22:5(7Z,10Z,13Z,16Z,19Z)/22:6(4Z,7Z,10Z,13Z,16Z,19Z)) => Cytidine monophosphate + CL(20:4(5Z,8Z,11Z,14Z)/22:5(4Z,7Z,10Z,13Z,16Z)/22:5(7Z,10Z,13Z,16Z,19Z)/22:6(4Z,7Z,10Z,13Z,16Z,19Z)); enzyme: Cardiolipin synthase (CRLS1)

## Linked pathways
Glycolysis via Dihydroxyacetone phosphate

## Proteins
Phosphatidate cytidylyltransferase 2 (CDS2, O95674); Cardiolipin synthase (CRLS1, Q9UJA2); CDP-diacylglycerol--glycerol-3-phosphate 3-phosphatidyltransferase, mitochondrial (PGS1, Q32NB8); Glycerol-3-phosphate acyltransferase 1, mitochondrial (GPAM, Q9HCL2); Glycerol-3-phosphate dehydrogenase [NAD(+)], cytoplasmic (GPD1, P21695); Phosphatidylglycerophosphatase and protein-tyrosine phosphatase 1 (PTPMT1, Q8WUK0); 1-acyl-sn-glycerol-3-phosphate acyltransferase epsilon (AGPAT5, Q9NUQ2)

## Metabolites
Arachidonyl-CoA; CDP-DG(20:4(5Z,8Z,11Z,14Z)/22:5(4Z,7Z,10Z,13Z,16Z)); CDP-DG(22:5(7Z,10Z,13Z,16Z,19Z)/22:6(4Z,7Z,10Z,13Z,16Z,19Z)); CL(20:4(5Z,8Z,11Z,14Z)/22:5(4Z,7Z,10Z,13Z,16Z)/22:5(7Z,10Z,13Z,16Z,19Z)/22:6(4Z,7Z,10Z,13Z,16Z,19Z)); Coenzyme A; Cytidine monophosphate; Cytidine triphosphate; Dihydroxyacetone phosphate; Glycerol 3-phosphate; Hydrogen Ion; LPA(20:4(5Z,8Z,11Z,14Z)/0:0); NAD; NADH; Osbondoyl-CoA; PA(20:4(5Z,8Z,11Z,14Z)/22:5(4Z,7Z,10Z,13Z,16Z)); PG(20:4(5Z,8Z,11Z,14Z)/22:5(4Z,7Z,10Z,13Z,16Z)); PGP(20:4(5Z,8Z,11Z,14Z)/22:5(4Z,7Z,10Z,13Z,16Z)); Phosphate; Pyrophosphate; Water

## References
PMID 16678169, PMID 21173190, PMID 22409430, PMID 18238778, PMID 16460752, PMID 24549054, PMID 7772607, PMID 14702039, PMID 17974005